Terpenoid backbone biosynthesis in Lachnospiraceae bacterium sp. 5_1_63FAA
Subsystem of AGORA 1.03 Lachnospiraceae bacterium sp. 5_1_63FAA, a genome-scale metabolic model of Lachnospiraceae bacterium sp. 5_1_63FAA. It holds 13 reactions and 9 genes.

- Glyceraldehyde 3-phosphate + H+ + pyruvate → CO2 + 1-deoxy-D-xylulose 5-phosphate in the cytosol. 1-deoxy-D-xylulose 5-phosphate synthase (EC 2.2.1.7), encoded by 658089.3.peg.1364 or 658089.3.peg.2300.
- 1-deoxy-D-xylulose 5-phosphate + H+ + NADPH ⇌ 2-C-methyl-D-erythritol 4-phosphate + NADP+ in the cytosol. 1-deoxy-D-xylulose reductoisomerase, reversible, encoded by 658089.3.peg.2260.
- 2-C-methyl-D-erythritol 4-phosphate + CTP + H+ → 4-(cytidine 5-diphospho)-2-C-methyl-D-erythritol + Diphosphate in the cytosol. 2-C-methyl-D-erythritol 4-phosphate cytidylyltransferase (EC 2.7.7.60), no gene assigned.
- 4-(cytidine 5-diphospho)-2-C-methyl-D-erythritol + ATP → 2-phospho-4-(cytidine 5-diphospho)-2-C-methyl-D-erythritol + ADP + H+ in the cytosol. 4-(cytidine 5-diphospho)-2-C-methyl-D-erythritol kinase (EC 2.7.1.148), encoded by 658089.3.peg.2624.
- 2-phospho-4-(cytidine 5-diphospho)-2-C-methyl-D-erythritol → 2-C-methyl-D-erythritol 2,4-cyclodiphosphate + CMP in the cytosol. 2-C-methyl-D-erythritol 2,4-cyclodiphosphate synthase (EC 4.6.1.12), encoded by 658089.3.peg.2354.
- 2-C-methyl-D-erythritol 2,4-cyclodiphosphate + NADH → 1-hydroxy-2-methyl-2-(E)-butenyl 4-diphosphate + H2O + NAD+ in the cytosol. 2C-methyl-D-erythritol 2,4 cyclodiphosphate dehydratase, encoded by 658089.3.peg.2258.
- 1-hydroxy-2-methyl-2-(E)-butenyl 4-diphosphate + H+ + NADH → Dimethylallyl diphosphate + H2O + NAD+ in the cytosol. 1-hydroxy-2-methyl-2-(E)-butenyl 4-diphosphate reductase (dmpp) (EC 1.17.1.2), encoded by 658089.3.peg.857.
- 1-hydroxy-2-methyl-2-(E)-butenyl 4-diphosphate + H+ + NADPH ⇌ Dimethylallyl diphosphate + H2O + NADP+ in the cytosol. 4-hydroxy-3-methylbut-2-enyl diphosphate reductase (NADP), reversible, encoded by 658089.3.peg.857.
- 1-hydroxy-2-methyl-2-(E)-butenyl 4-diphosphate + H+ + NADH → H2O + Isopentenyl diphosphate + NAD+ in the cytosol. 1-hydroxy-2-methyl-2-(E)-butenyl 4-diphosphate reductase (ipdp) (EC 1.17.1.2), encoded by 658089.3.peg.857.
- 2-trans,6-trans,10-trans-geranylgeranyl diphosphate(3-) + Isopentenyl diphosphate → all-trans-Pentaprenyl diphosphate + Diphosphate in the cytosol. geranylgeranyltranstransferase (EC 2.5.1.81), encoded by 658089.3.peg.1230 and 658089.3.peg.1231.
- Isopentenyl diphosphate + all-trans-Pentaprenyl diphosphate → all-trans-Hexaprenyl diphosphate + Diphosphate in the cytosol. trans-pentaprenyltranstransferase (EC 2.5.1.-), encoded by 658089.3.peg.1230 and 658089.3.peg.1231.
- all-trans-Hexaprenyl diphosphate + Isopentenyl diphosphate → all-trans-Heptaprenyl diphosphate + Diphosphate in the cytosol. trans-hexaprenyltranstransferase (EC 2.5.1.-), encoded by 658089.3.peg.1230 and 658089.3.peg.1231.
- 1-hydroxy-2-methyl-2-(E)-butenyl 4-diphosphate + H+ + NADPH → H2O + Isopentenyl diphosphate + NADP+ in the cytosol. isopentenyl-diphosphateNAD(P)+ oxidoreductase, encoded by 658089.3.peg.857.